4 hydroxyphenylacetate catabolism in an organism or community that the file does not name
Subsystem of SRR9222281.asm1 (Gibbons-Lab/2021_microbiome_course_data), a genome-scale metabolic model of an organism or community that the file does not name. It holds 11 reactions and 9 genes.
The model file names no subsystems; reactions are grouped by the subsystem or pathway that their identifiers have in BiGG, VMH, KEGG or MetaCyc, so a group may be only a fragment of its pathway.

- 4-Hydroxyphenylacetate + FADH2 + O2 → 3-4-Dihydroxyphenylacetate + FAD + H2O in the cytosol. 4 hydroxyphenylacetate 3 monooxygenase FADH2 (EC 1.14.14.9), encoded by k141_1531_34. MetaNetX MNXR95018.
- 3-4-Dihydroxyphenylacetate + O2 → 2-Hydroxy-5-carboxymethylmuconate-Semialdehyde + H+ in the cytosol. 3 4 dihydroxyphenylacetate 2 3 dioxygenase (EC 1.13.11.15), encoded by k141_1531_28. Rhea 15633, 15634; KEGG R03303; MetaNetX MNXR94835.
- 2-Hydroxy-5-carboxymethylmuconate-Semialdehyde + H2O + NAD+ → 5-Carboxymethyl-2-hydroxymuconate + 2 H+ + NADH in the cytosol. 4 carboxy 2 hydroxymuconate 6 semialdehyde dehydrogenase (EC 1.1.1.312, 1.2.1.60), encoded by k141_1531_27. Rhea 15681, 15682; KEGG R04418; MetaNetX MNXR94997.
- 5-Carboxymethyl-2-hydroxymuconate → 5-Carboxy-2-oxohept-3-enedioate in the cytosol. 5 carboxymethyl 2 hydroxymuconate delta isomerase (EC 5.3.3.10), encoded by k141_1531_29. KEGG R04379; MetaNetX MNXR142618.
- 5-Carboxy-2-oxohept-3-enedioate + H+ → 2-Hydroxyhepta-2-4-dienedioate + CO2 in the cytosol. 5 carboxy 2 oxohept 3 enedioate decarboxylation, encoded by k141_1531_26. MetaNetX MNXR142617.
- 2-Hydroxyhepta-2-4-dienedioate + H2O → 4-Hydroxy-2-ketopimelate in the cytosol. 2hh24dd hydratase, encoded by k141_1531_30. MetaNetX MNXR94799.
- 4-Hydroxy-2-ketopimelate → Pyruvate + Succinic semialdehyde in the cytosol. 4h2kpi Lyase (EC 4.1.2.52), encoded by k141_1531_31. Rhea 25788, 25789; KEGG R01645; MetaNetX MNXR95000.
- 4 Hydroxyphenylacetic acid C8H8O3 + FADH2 + O2 → 3-4-Dihydroxyphenylacetate + FAD + H2O in the cytosol. 4 hydroxyphenylacetate 3 monooxygenase FADH2 (EC 1.14.14.9), encoded by k141_1531_34. Rhea 30595, 30596; MetaNetX MNXR137946.
- 3-4-Dihydroxyphenylacetate + O2 → 2-Hydroxy-5-carboxymethylmuconate-Semialdehyde + H+ in the cytosol. 3 4 dihydroxyphenylacetate 2 3 dioxygenase (EC 1.13.11.15), encoded by k141_1531_28. Rhea 15633, 15634; KEGG R03303; MetaNetX MNXR94835.
- 4 Hydroxyphenylacetic acid C8H8O3 + H+ + NADH + O2 → 3-4-Dihydroxyphenylacetate + H2O + NAD+ in the cytosol. 4 hydroxyphenylacetate 3 monooxygenase nadh (EC 1.14.14.9), encoded by k141_1531_34 or k141_1531_35. Rhea 16681, 16682; KEGG R02698; MetaNetX MNXR137947.
- 4-Hydroxyphenylacetate + H+ + NADH + O2 → 3-4-Dihydroxyphenylacetate + H2O + NAD+ in the cytosol. 4 hydroxyphenylacetate 3 monooxygenase nadh (EC 1.14.14.9), encoded by k141_1531_34 or k141_1531_35 or k141_2152_69 or (k141_1531_34 and k141_1531_35). MetaNetX MNXR95019.